One subsystem of Lactobacillus farciminis KCTC 3681 (Tjmoutinho/Lactobacillus), a genome-scale metabolic model of Companilactobacillus farciminis KCTC 3681 = DSM 20184: 3 reactions and 4 genes.
The model file names no subsystems; reactions are grouped by the subsystem or pathway that their identifiers have in BiGG, VMH, KEGG or MetaCyc, so a group may be only a fragment of its pathway.

- CTP + Ciliatine <=> PPi + H+ + CMPciliatine in the cytosol. CTP:ethanolamine-phosphate cytidylyltransferase (EC 2.7.7.14), encoded by 936140_._3_._peg_._1101 or 936140_._3_._peg_._1783.
- Pyruvate + Ciliatine <=> L-Alanine + Phosphonoacetaldehyde in the cytosol. (2-Aminoethyl)phosphonate:pyruvate aminotransferase (EC 2.6.1.37), encoded by 936140_._3_._peg_._550.
- H2O + Phosphonoacetaldehyde => Phosphate + H+ + Acetaldehyde in the cytosol. 2-Phosphonoacetaldehyde phosphonohydrolase (EC 3.11.1.1), encoded by 936140_._3_._peg_._549.

Subsystem: Phosphonate and phosphinate metabolism